SRR9206387.asm1 (Gibbons-Lab/2021_microbiome_course_data): Anaplerotic Reactions
Organism: an organism or community that the file does not name
4 reactions and 4 genes.
The model file names no subsystems; reactions are grouped by the subsystem or pathway that their identifiers have in BiGG, VMH, KEGG or MetaCyc, so a group may be only a fragment of its pathway.

reaction | equation | compartment | EC | gene rule | PMID
Malic enzyme (NAD) | L-Malate + NAD+ -> CO2 + NADH + Pyruvate | cytosol | 1.1.1.38, 1.1.1.39 | k141_72_157 | -
Malic enzyme (NADP) | L-Malate + NADP+ -> CO2 + NADPH + Pyruvate | cytosol | 1.1.1.40 | k141_72_157 | -
Inorganic diphosphatase | H2O + Diphosphate -> H+ + 2 Phosphate | cytosol | 3.6.1.1 | k141_58_138 or k141_77_210 | -
Phosphoenolpyruvate carboxykinase | ATP + Oxaloacetate -> ADP + CO2 + Phosphoenolpyruvate | cytosol | 4.1.1.49 | k141_31_31 | -

Genes: k141_72_157, k141_58_138, k141_77_210, k141_31_31